Gut microbiome atlas model msp_0180: Glycerolipid metabolism
Organism: Blautia coccoides == Blautia producta (metagenomic species pangenome msp_0180)
14 reactions.
The model file names no subsystems; reactions are grouped by the subsystem or pathway that their identifiers have in BiGG, VMH, KEGG or MetaCyc, so a group may be only a fragment of its pathway.

- ATP + Glycerone => ADP + Glycerone-phosphate in the cytosol. ATP:glycerone phosphotransferase (EC 2.7.1.29), no gene assigned.
- NADH + H+ + Glycerone => NAD + Glycerol in the cytosol. Glycerol:NAD+ oxidoreductase (EC 1.1.1.6), no gene assigned.
- ATP + Glycerol => ADP + Glycerol-3-phosphate in the cytosol. ATP:glycerol 3-phosphotransferase (EC 2.7.1.30), no gene assigned.
- Glycerol-3-phosphate + Acyl-CoA => CoA + 1-Acyl-sn-glycerol 3-phosphate in the cytosol. acyl-CoA:sn-glycerol-3-phosphate 1-O-acyltransferase (EC 2.3.1.15), no gene assigned.
- 1-Acyl-sn-glycerol 3-phosphate + Acyl-CoA => CoA + 1,2-diacyl-sn-glycerol 3-phosphate in the cytosol. 1-acylglycerol-3-phosphate O-acyltransferase (EC 2.3.1.51), no gene assigned.
- NADH + H+ + D-Glyceraldehyde => NAD + Glycerol in the cytosol. Glycerol:NAD+ oxidoreductase (EC 1.1.1.1, 1.1.1.2, 1.1.1.21, 1.1.1.72), no gene assigned.
- NADPH + H+ + D-Glyceraldehyde => NADP + Glycerol in the cytosol. Glycerol:NADP+ oxidoreductase (EC 1.1.1.1, 1.1.1.2, 1.1.1.21, 1.1.1.72), no gene assigned.
- H2O + NAD + D-Glyceraldehyde => NADH + 2 H+ + Glycerate in the cytosol. D-Glyceraldehyde:NAD+ oxidoreductase (EC 1.2.1.3), no gene assigned.
- NADH + H+ + 3-Hydroxypropanal => NAD + 1,3-Propanediol in the cytosol. propane-1,3-diol:NAD+ 1-oxidoreductase (EC 1.1.1.202), no gene assigned.
- Phosphatidylglycerol + Diglucosyl-diacylglycerol <=> 1,2-Diacyl-sn-glycerol + Glycerophosphoglycoglycerolipid in the cytosol. Phosphatidylglycerol:membrane-derived-oligosaccharide-D-glucose (EC 2.7.8.20), no gene assigned.
- ATP + 1,2-Diacyl-sn-glycerol => ADP + 1,2-diacyl-sn-glycerol 3-phosphate in the cytosol. ATP:1,2-diacylglycerol 3-phosphotransferase (EC 2.7.1.107), no gene assigned.
- H2O + 1,2-Diacyl-sn-glycerol => Carboxylic acid + H+ + Glyceride in the cytosol. 1,2-Diacyl-sn-glycerol acylhydrolase (EC 3.1.1.3, 3.1.1.79), no gene assigned.
- H2O + Glyceride => Carboxylic acid + H+ + Glycerol in the cytosol. Glycerol-ester acylhydrolase (EC 3.1.1.23, 3.1.1.79), no gene assigned.
- H2O + DGDG => Galactose + MGDG in the cytosol. Digalactosyl-diacylglycerol galactohydrolase (EC 3.2.1.22), no gene assigned.